Cardiolipin Biosynthesis CL(16:0/18:2(9Z,12Z)/16:0/18:1(9Z)) (SMP0206511)

Organism: Homo sapiens
Category: Metabolite Pathway / Metabolic

Summary:
Cardiolipin (CL) is an important component of the inner mitochondrial membrane where it constitutes about 20% of the total lipid composition. It is essential for the optimal function of numerous enzymes that are involved in mitochondrial energy metabolism (Wikipedia). Cardiolipin biosynthesis occurs mainly in the mitochondria, but there also exists an alternative synthesis route for CDP-diacylglycerol that takes place in the endoplasmic reticulum. This second route may supplement this pathway. All membrane-localized enzymes are coloured dark green in the image. First, dihydroxyacetone phosphate (or glycerone phosphate) from glycolysis is used by the cytosolic enzyme glycerol-3-phosphate dehydrogenase [NAD(+)] to synthesize sn-glycerol 3-phosphate. Second, the mitochondrial outer membrane enzyme glycerol-3-phosphate acyltransferase esterifies an acyl-group to the sn-1 position of sn-glycerol 3-phosphate to form 1-acyl-sn-glycerol 3-phosphate (lysophosphatidic acid or LPA). Third, the enzyme 1-acyl-sn-glycerol-3-phosphate acyltransferase converts LPA into phosphatidic acid (PA or 1,2-diacyl-sn-glycerol 3-phosphate) by esterifying an acyl-group to the sn-2 position of the glycerol backbone. PA is then transferred to the inner mitochondrial membrane to continue cardiolipin synthesis. Fourth, magnesium-dependent phosphatidate cytidylyltransferase catalyzes the conversion of PA into CDP-diacylglycerol. Fifth, CDP-diacylglycerol--glycerol-3-phosphate 3-phosphatidyltransferase synthesizes phosphatidylglycerophosphate (PGP). Sixth, phosphatidylglycerophosphatase and protein-tyrosine phosphatase dephosphorylates PGP to form phosphatidylglycerol (PG). Last, cardiolipin synthase catalyzes the synthesis of cardiolipin by transferring a phosphatidyl group from a second CDP-diacylglycerol to PG. It requires a divalent metal cation cofactor.

Reactions among these elements:
1. Dihydroxyacetone phosphate + NADH => Glycerol 3-phosphate + NAD; catalysed by Glycerol-3-phosphate dehydrogenase [NAD(+)], cytoplasmic (GPD1)
2. LysoPA(16:0/0:0) + Linoleoyl-CoA => PA(16:0/18:2(9Z,12Z)) + Coenzyme A; catalysed by 1-Acyl-sn-glycerol-3-phosphate acyltransferase epsilon (AGPAT5)
3. Cytidine triphosphate + PA(16:0/18:2(9Z,12Z)) => Pyrophosphate + CDP-DG(16:0/18:2(9Z,12Z)); catalysed by Phosphatidate cytidylyltransferase 2 (CDS2)
4. CDP-DG(16:0/18:2(9Z,12Z)) + Glycerol 3-phosphate => PGP(16:0/18:2(9Z,12Z)) + Cytidine monophosphate; catalysed by CDP-diacylglycerol--glycerol-3-phosphate 3-phosphatidyltransferase, mitochondrial (PGS1)

Proteins:
Glycerol-3-phosphate dehydrogenase [NAD(+)], cytoplasmic (GPD1, P21695); 1-Acyl-sn-glycerol-3-phosphate acyltransferase epsilon (AGPAT5, Q9NUQ2); Phosphatidate cytidylyltransferase 2 (CDS2, O95674); CDP-diacylglycerol--glycerol-3-phosphate 3-phosphatidyltransferase, mitochondrial (PGS1, Q32NB8); Phosphatidylglycerophosphatase and protein-tyrosine phosphatase 1 (PTPMT1, Q8WUK0); Cardiolipin synthase (CRLS1, Q9UJA2); Glycerol-3-phosphate acyltransferase

Genes in the diagram:
GPAM

Metabolites:
CDP-DG(16:0/18:1(9Z)); CDP-DG(16:0/18:2(9Z,12Z)); Coenzyme A; Cytidine monophosphate; Cytidine triphosphate; Dihydroxyacetone phosphate; Glycerol 3-phosphate; Hydrogen Ion; Linoleoyl-CoA; LysoPA(16:0/0:0); NAD; NADH; PA(16:0/18:2(9Z,12Z)); PG(16:0/16:0); PGP(16:0/18:2(9Z,12Z)); Phosphate; Pyrophosphate; Water

References:
PMID 16678169, PMID 21173190, PMID 22409430, PMID 18238778, PMID 24549054, PMID 7772607, PMID 14702039, PMID 17974005